One subsystem of Gut microbiome atlas model msp_0236, a genome-scale metabolic model of [Eubacterium] ventriosum (metagenomic species pangenome msp_0236): 18 reactions.
The model file names no subsystems; reactions are grouped by the subsystem or pathway that their identifiers have in BiGG, VMH, KEGG or MetaCyc, so a group may be only a fragment of its pathway.

reaction | equation | compartment | EC | gene rule | PMID
L-Serine hydro-lyase (adding indoleglycerol-phosphate) | L-Serine + indol → H2O + L-Tryptophan | cytosol | 4.2.1.20 | - | -
L-Arogenate hydro-lyase (decarboxylating) | H+ + Pretyrosine → H2O + CO2 + L-Phenylalanine | cytosol | 4.2.1.51, 4.2.1.91 | - | -
Phosphoenolpyruvate:D-erythrose-4-phosphate | H2O + Phosphoenolpyruvate + D-Erythrose4-phosphate → Phosphate + H+ + DAHP | cytosol | 2.5.1.54, 4.1.2.15 | - | -
2-Dehydro-3-deoxy-D-arabino-heptonate 7-phosphate phosphate-lyase | DAHP → Phosphate + H+ + 5-Dehydroquinate | cytosol | 4.2.3.4, 4.6.1.3 | - | -
3-Dehydroquinate hydro-lyase | 5-Dehydroquinate → H2O + 3-Dehydroshikimate | cytosol | 4.2.1.10 | - | -
Shikimate:NADP+ 5-oxidoreductase | NADP + Shikimate ⇌ NADPH + H+ + 3-Dehydroshikimate | cytosol | 1.1.1.25, 1.1.1.282 | - | -
(1S,2R)-1-C-(indol-3-yl)glycerol 3-phosphate | Glyceraldehyde3-phosphate + indol → Indoleglycerol phosphate | cytosol | 4.1.2.8, 4.2.1.20 | - | -
ATP:shikimate 3-phosphotransferase | ATP + Shikimate → ADP + 3-phosphoshikimate | cytosol | 2.7.1.71 | - | -
Phosphoenolpyruvate:3-phosphoshikimate | Phosphoenolpyruvate + 3-phosphoshikimate ⇌ Phosphate + H+ + 5-O--1-Carboxyvinyl-3-phosphoshikimate | cytosol | 2.5.1.19 | - | -
5-O-(1-Carboxyvinyl)-3-phosphoshikimate phosphate-lyase | 5-O--1-Carboxyvinyl-3-phosphoshikimate → Phosphate + H+ + Chorismate | cytosol | 4.2.3.5 | - | -
Chorismate pyruvate-lyase (amino-accepting) | NH3 + Chorismate → H2O + Pyruvate + H+ + Anthranilate | cytosol | 4.1.3.27 | - | -
N-(5-Phospho-D-ribosyl)anthranilate:pyrophosphate | Anthranilate + PRPP → PPi + N-5-phosphoribosyl-anthranilate | cytosol | 2.4.2.18 | - | -
N-(5-Phospho-beta-D-ribosyl)anthranilate ketol-isomerase | N-5-phosphoribosyl-anthranilate ⇌ 1-(2-carboxyphenylamino)-1-deoxyribulose 5-phosphate | cytosol | 5.3.1.24 | - | -
1-(2-Carboxyphenylamino)-1-deoxy-D-ribulose-5-phosphate | H+ + 1-(2-carboxyphenylamino)-1-deoxyribulose 5-phosphate → H2O + CO2 + Indoleglycerol phosphate | cytosol | 4.1.1.48 | - | -
Chorismate pyruvate-lyase (amino-accepting) | L-Glutamine + Chorismate → Pyruvate + L-Glutamate + H+ + Anthranilate | cytosol | 4.1.3.27 | - | -
Chorismate pyruvatemutase | Chorismate → Prephenate | cytosol | 5.4.99.5 | - | -
Prephenate hydro-lyase (decarboxylating) | H+ + Prephenate → H2O + CO2 + Phenylpyruvate | cytosol | 4.2.1.51, 4.2.1.91 | - | -
Prephenate:NAD+ oxidoreductase(decarboxylating) | NAD + Prephenate → NADH + CO2 + p-hydroxyphenylpyruvate | cytosol | 1.3.1.12, 1.3.1.43, 1.3.1.52 | - | -

Subsystem: Phenylalanine, tyrosine and tryptophan biosynthesis